One subsystem of ModelinRefCondition_4hpro_LT (SystemsBioinformatics/cbmpy), a genome-scale metabolic model of an organism or community that the file does not name: 11 reactions.
The model file names no subsystems; reactions are grouped by the subsystem or pathway that their identifiers have in BiGG, VMH, KEGG or MetaCyc, so a group may be only a fragment of its pathway.

1. iron (II) transport via ABC system (periplasm)
   ATP [cytosol] + H2O [cytosol] + Fe2+ [periplasm] -> ADP [cytosol] + H+ [cytosol] + Phosphate [cytosol] + Fe2+ [cytosol]

2. Cobalt (Co+2) ABC transporter (periplasm)
   ATP [cytosol] + H2O [cytosol] + Co2+ [cytosol] -> ADP [cytosol] + H+ [cytosol] + Phosphate [cytosol] + Co2+ [periplasm]

3. sulfate transport via ABC system (periplasm), EC 3.6.3.25
   ATP [cytosol] + H2O [cytosol] + Sulfate [periplasm] -> ADP [cytosol] + H+ [cytosol] + Phosphate [cytosol] + Sulfate [cytosol]

4. sodium transport out via proton antiport (cytoplasm to periplasm)
   H+ [periplasm] + Sodium [cytosol] <-> H+ [cytosol] + Sodium [periplasm]

5. phosphate transport via ABC system (uptake, periplasm), EC 3.6.3.27
   ATP [cytosol] + H2O [cytosol] + Phosphate [periplasm] -> ADP [cytosol] + H+ [cytosol] + 2 Phosphate [cytosol]

6. ammonia ireversible transport (periplasm)
   H+ [periplasm] + Ammonium [periplasm] -> H+ [cytosol] + Ammonium [cytosol]

7. calcium (Ca+2) transport out via proton antiport (periplasm)
   H+ [periplasm] + Calcium [cytosol] -> H+ [cytosol] + Calcium [periplasm]

8. magnesium (+2) transport in via P-type Atpase
   ATP [cytosol] + H2O [cytosol] + magnesium [periplasm] -> ADP [cytosol] + H+ [cytosol] + Phosphate [cytosol] + magnesium [cytosol]

9. molybdate transport via ABC system (periplasm), EC 3.6.3.29
   ATP [cytosol] + H2O [cytosol] + Molybdate [periplasm] -> ADP [cytosol] + H+ [cytosol] + Phosphate [cytosol] + Molybdate [cytosol]

10. Zinc (Zn+2) ABC transporter (periplasm), EC 3.6.3.5
   ATP [cytosol] + H2O [cytosol] + Zinc [cytosol] -> ADP [cytosol] + H+ [cytosol] + Phosphate [cytosol] + Zinc [periplasm]

11. zinc (Zn+2) transport via ABC system (periplasm), EC 3.6.3.5
   ATP [cytosol] + H2O [cytosol] + Zinc [periplasm] -> ADP [cytosol] + H+ [cytosol] + Phosphate [cytosol] + Zinc [cytosol]

Subsystem: Inorganic Ion Transport and Metabolism